One subsystem of AGORA2 Escherichia coli EC1848, a genome-scale metabolic model of Escherichia coli EC1848, version 2.01: 27 reactions and 43 genes.

reaction | equation | compartment | EC | gene rule | PMID
arabinose-5-phosphate isomerase | D-ribulose 5-phosphate(2-) <=> D-Arabinose 5-phosphate | cytosol | 5.3.1.13 | BC05_RS05420 or BC05_RS07180 | -
L-Arabitol:NAD+ 1-oxidoreductase | L-arabinitol + NAD+ <=> L-arabinose + H+ + NADH | cytosol | - | WP_001186359.1 | -
L-arabinitol:NADP oxidoreductase | L-arabinitol + NADP+ <=> L-arabinose + H+ + NADPH | cytosol | 1.1.1.21 | WP_001186359.1 | -
L-arabinose isomerase | L-arabinose <=> L-Ribulose | cytosol | 5.3.1.4 | (WP_000151715.1 or BC05_RS23680) or (BC05_RS14160 or BC05_RS11585 or BC05_RS11495 or WP_001170658.1) | -
altronate hydrolase | D-Altronate => 2-Dehydro-3-deoxy-D-gluconate + H2O | cytosol | 4.2.1.7 | WP_001199352.1 or BC05_RS05925 | -
2-dehydro-3-deoxygluconokinase | 2-Dehydro-3-deoxy-D-gluconate + ATP => 2-Dehydro-3-deoxy-D-gluconate 6-phosphate + ADP + H+ | cytosol | 2.7.1.178, 2.7.1.45 | BC05_RS03825 | -
2-deoxy-D-gluconate 3-dehydrogenase | 2-Dehydro-3-deoxy-D-gluconate + NAD+ <=> 2,5-Diketo-3-deoxy-D-gluconate + H+ + NADH | cytosol | - | BC05_RS07185 or WP_000603526.1 | -
2-deoxy-D-gluconate 3-dehydrogenase | 2-Deoxy-D-gluconate + NAD+ <=> 3-Dehydro-2-deoxy-D-gluconate + H+ + NADH | cytosol | - | WP_000603526.1 or BC05_RS07185 | -
D ribose aldose ketose isomerase | D-ribose <=> D-ribulose | cytosol | - | BC05_RS15875 | -
L-Galactono-1,4-lactone:oxygen 3-oxidoreductase | L-Galactono-1,4-lactone + O2 <=> L-ascorbate + Hydrogen peroxide + H+ | cytosol | - | WP_000853959.1 | -
D-Galactono-1,4-lactone hydroxyacylhydrolase | gamma-D-Galactonolactone + H2O <=> D-Galactonate + H+ | cytosol | - | WP_000635546.1 | -
ATP:D-galacturonate 1-phosphotransferase | ATP + D-Galacturonate <=> ADP + D-Galacturonate 1-phosphate | cytosol | - | WP_001295424.1 | -
glucuronate isomerase (D-glucuronate) | D-glucuronate <=> D-Fructuronate | cytosol | 5.3.1.12 | WP_000187445.1 or BC05_RS05920 | -
Mannonate oxidoreductase | D-Mannonate + NAD+ <=> D-Fructuronate + H+ + NADH | cytosol | 1.1.1.57 | (BC05_RS24390 or BC05_RS14710) or WP_000208194.1 | -
glucuronate isomerase (D-galacturonate) | D-Galacturonate <=> D-Tagaturonate | cytosol | 5.3.1.12 | BC05_RS05920 or WP_000187445.1 | -
tagaturonate reductase | D-Altronate + NAD+ <=> H+ + NADH + D-Tagaturonate | cytosol | 1.1.1.58 | WP_000854633.1 or BC05_RS14830 | -
3-keto-L-gulonate 6-phosphate decarboxylase | 3-keto-L-gulonate-6-phosphate + H+ => CO2 + L-Xylulose 5-phosphate | cytosol | 4.1.1.85 | BC05_RS00260 | -
L-ribulose-5-phosphate 3-epimerase | L-Ribulose 5-phosphate <=> L-Xylulose 5-phosphate | cytosol | 5.1.3.22, 5.-.-.- | 1005543.3.4392_38.peg | -
lacaldehyde reductase (R-propane-1,2-diol forming) | H+ + (R)-lactaldehyde + NADH <=> (R)-propane-1,2-diol + NAD+ | cytosol | 1.1.1.77 | WP_000013588.1 or BC05_RS07400 | -
Lacaldehyde reductase (R-propane-1,2-diol forming), NADPH | H+ + (R)-lactaldehyde + NADPH <=> (R)-propane-1,2-diol + NADP+ | cytosol | 1.1.1.21 | WP_001186359.1 | -
D-mannonate hydrolyase | D-Mannonate => 2-Dehydro-3-deoxy-D-gluconate + H2O | cytosol | 4.2.1.8 | BC05_RS24395 or WP_000438581.1 | -
ATP:D-ribulose-5-phosphate 1-phosphotransferase | ATP + D-ribulose 5-phosphate(2-) <=> ADP + H+ + D-Ribulose 1,5-bisphosphate | cytosol | 2.7.1.19 | WP_001274677.1 or BC05_RS24050 | -
L-ribulose-phosphate 4-epimerase | L-Ribulose 5-phosphate <=> D-xylulose 5-phosphate(2-) | cytosol | 5.1.3.4 | WP_000888654.1 or BC05_RS23685 | -
Rhamnulokinase | ATP + L-xylulose <=> ADP + H+ + L-Xylulose 1-phosphate | cytosol | 2.7.1.5 | WP_000144081.1 or BC05_RS01810 | -
UDP-glucose 4,6-hydro-lyase (UDP-4-dehydro-6-deoxy-D-glucose-forming) | UDPglucose <=> H2O + UDP-4-dehydro-6-deoxy-D-glucose | cytosol | - | BC05_RS24395 or WP_000438581.1 | -
UDPglucoseNAD+ oxidoreductase | H2O + 2 NAD+ + UDPglucose <=> 3 H+ + 2 NADH + UDP-D-glucuronate | cytosol | 1.1.1.22 | WP_000704871.1 or BC05_RS11600 | -
xylose isomerase | aldehydo-D-xylose <=> D-xylulose | cytosol | 5.3.1.5 | (BC05_RS03600 or WP_001149589.1) or (BC05_RS01185 or WP_000789986.1) | -

Subsystem: Pentose and glucuronate interconversions